EMBL GEMs Enterorhabdus caecimuris B7, a genome-scale metabolic model of Enterorhabdus caecimuris B7: subsystems with one or two reactions
The model file names no subsystems; reactions are grouped by the subsystem or pathway that their identifiers have in BiGG, VMH, KEGG or MetaCyc, so a group may be only a fragment of its pathway.

Ubiquinone and other terpenoid-quinone biosynthesis
1. 2 succinyl 6 hydroxy 2 4 cyclohexadiene 1 carboxylate synthase (2S6HCCi), EC 2.2.1.9, 2.5.1.64, 4.1.1.71
   2-Oxoglutarate + H+ + Isochorismate -> 2-Succinyl-6-hydroxy-2,4-cyclohexadiene-1-carboxylate + CO2 + Pyruvate  (cytosol)
   Genes: menD

Tyrosine metabolism
1. 5 carboxymethyl 2 hydroxymuconate delta isomerase (5CM2HMUDI), EC 5.3.3.10
   5-Carboxymethyl-2-hydroxymuconate -> 5-Carboxy-2-oxohept-3-enedioate  (cytosol)

Aminosugars metabolism
1. Phosphoacetylglucosamine mutase (ACGAMPM), EC 5.4.2.3
   N-Acetyl-D-glucosamine 6-phosphate <-> N-Acetyl-D-glucosamine 1-phosphate  (cytosol)
   Genes: C811_RS14160

Propanoate metabolism
1. Acetyl-CoA synthase (propionate) (ACS2), EC 6.2.1.17
   ATP + Coenzyme A + Propionate (n-C3:0) -> AMP + Propanoyl-CoA + Diphosphate  (cytosol)
   Genes: C811_RS07355

Nucleotides
1. Adenylate kinase (d form) (ADKd)
   DAMP + DATP <-> 2 DADP  (cytosol)
   Genes: C811_RS08790

IMP Biosynthesis
1. Phosphoribosylaminoimidazole carboxylase (AIRCr), EC 4.1.1.21
   5-amino-1-(5-phospho-D-ribosyl)imidazole + CO2 <-> 5-amino-1-(5-phospho-D-ribosyl)imidazole-4-carboxylate + H+  (cytosol)
   Genes: purE

Glycerolipid metabolism
1. Alcohol dehydrogenase  glycerol  NADP (ALCD19y), EC 1.1.1.72
   D-Glyceraldehyde + H+ + Nicotinamide adenine dinucleotide phosphate - reduced -> Glycerol + Nicotinamide adenine dinucleotide phosphate  (cytosol)
   Genes: C811_RS09680

Tryptophan metabolism
1. Aldehyde dehydrogenase (indole-3-acetaldehyde, NAD) (ALDD20x), EC 1.2.1.3
   H2O + Nicotinamide adenine dinucleotide + Indole 3 acetaldehyde -> 2 H+ + Nicotinamide adenine dinucleotide - reduced + Indole 3 acetate  (cytosol)
2. Tryptophan transaminase (TRPTA), EC 2.6.1.27
   2-Oxoglutarate + L-Tryptophan <-> L-Glutamate + Indolepyruvate  (cytosol)
   Genes: C811_RS11560 or WP_031325397.1

ARG transport
1. Arginine/ornithine antiporter (ARGORNt7)
   Ornithine [cytosol] + L-Arginine [extracellular space] <-> L-Arginine [cytosol] + Ornithine [extracellular space]
   Genes: WP_031324819.1

Pyrimidine metabolism
1. DCMP deaminase (DCMPDA), EC 3.5.4.12
   DCMP + H+ + H2O <-> DUMP + Ammonium  (cytosol)
   Genes: C811_RS05330

Fatty Acid Metabolism
1. Palmitoyl CoA desaturase  n C160CoA   n C161CoA (DESAT16), EC 1.14.19.1
   H+ + Nicotinamide adenine dinucleotide phosphate - reduced + O2 + Palmitoyl-CoA (n-C16:0CoA) -> 2 H2O + Hexadecenoyl-CoA (n-C16:1CoA) + Nicotinamide adenine dinucleotide phosphate  (cytosol)
2. FAS200
   3 H+ + Malonyl-CoA + 2 Nicotinamide adenine dinucleotide phosphate - reduced + Octadecanoate (n-C18:0) -> CO2 + Coenzyme A + H2O + 2 Nicotinamide adenine dinucleotide phosphate + Arachidic acid  (cytosol)

Polyprenyl Metabolism
1. Decaprenyl synthase (DPPS), EC 2.5.1.91
   Farnesyl diphosphate + 7 Isopentenyl diphosphate -> 7 Diphosphate + All trans Decaprenyl diphosphate  (cytosol)
   Genes: C811_RS13750
2. Undecaprenyl-diphosphate synthase (UDPDPS)
   Isopentenyl diphosphate + All trans Decaprenyl diphosphate -> Diphosphate + Undecaprenyl diphosphate  (cytosol)
   Genes: C811_RS13750

Fatty Acid Degradation
1. Fatty acid  CoA ligase  tetradecanoate (FACOAL140)
   ATP + Coenzyme A + Tetradecanoate (n-C14:0) -> AMP + Diphosphate + Tetradecanoyl-CoA (n-C14:0CoA)  (cytosol)
   Genes: C811_RS06320

Fatty acid synthesis
1. Fatty acid biosynthesis (n-C20:0) (FASC200ACP)
   3 H+ + Malonyl-[acyl-carrier protein] + 2 Nicotinamide adenine dinucleotide phosphate - reduced + Octadecanoyl-ACP (n-C18:0ACP) -> Acyl carrier protein + CO2 + H2O + 2 Nicotinamide adenine dinucleotide phosphate + Eicosanoyl-ACP (n-C20:0)  (cytosol)

Fructose and mannose metabolism
1. D Fructose 1 phosphate D glyceraldehyde 3 phosphate lyase (FBA2), EC 4.1.2.13
   D-Fructose 1-phosphate <-> Dihydroxyacetone phosphate + D-Glyceraldehyde  (cytosol)
   Genes: C811_RS11525
2. L-rhamnose transport via proton symport (RMNt)
   H+ [extracellular space] + L-Rhamnose [extracellular space] -> H+ [cytosol] + L-Rhamnose [cytosol]
   Genes: C811_RS10975

Methane metabolism
1. Formate dehydrogenase (FDH), EC 1.2.1.2
   Formate + Nicotinamide adenine dinucleotide -> CO2 + Nicotinamide adenine dinucleotide - reduced  (cytosol)
   Genes: C811_RS14305 and WP_035009682.1

Wood Ljungadhl Pathway
1. Formate Dehydrogenase(Ferredoxin dependent) (FDH7)
   CO2 + H+ + Ferredoxin (reduced form 4:2) -> Formate + Ferredoxin (oxidized form 4:2)  (cytosol)
   Genes: fdhF or fdhF

Galactose metabolism
1. Galactose 1 phosphate uridylyltransferase (GALT), EC 2.7.7.64
   Alpha-D-Galactose 1-phosphate + H+ + UTP <-> Diphosphate + UDPgalactose  (cytosol)
   Genes: C811_RS09705

Putative Transporters
1. 4-aminobutyrate/glutamate antiport (GLUABUTt7)
   4-Aminobutanoate [cytosol] + L-Glutamate [extracellular space] <-> L-Glutamate [cytosol] + 4-Aminobutanoate [extracellular space]
   Genes: C811_RS09040

Carbohydrates and related molecules
1. Glyoxalate carboligase (GLXCBL), EC 4.1.1.47
   2 Glyoxylate + H+ -> CO2 + 2 Hydroxy 3 oxopropanoate  (cytosol)
2. 2 hydroxy 3 oxopropionate reductase  NAD (HOXPRx), EC 1.1.1, 1.1.1.60
   (R)-Glycerate + Nicotinamide adenine dinucleotide <-> H+ + Nicotinamide adenine dinucleotide - reduced + 2 Hydroxy 3 oxopropanoate  (cytosol)
   Genes: C811_RS08260

Purine metabolism
1. Gnnuc (GNNUC), EC 3.2.2.8
   Guanosine + H2O -> Guanine + D-Ribose  (cytosol)
2. Nucleoside diphosphate kinase  ATPIDP (NDPK9), EC 2.7.4.6
   ATP + IDP -> ADP + ITP  (cytosol)
   Genes: ndk

Butanoate metabolism
1. HCO3 equilibration reaction (HCO3E), EC 4.2.1.1
   CO2 + H2O <-> H+ + Bicarbonate  (cytosol)
   Genes: WP_084811558.1 (can also be spontaneous)

Nicotinate and nicotinamide metabolism
1. NAPRTase (NAPRT), EC 2.4.2.11
   H+ + Nicotinate + 5-Phospho-alpha-D-ribose 1-diphosphate -> Nicotinate D-ribonucleotide + Diphosphate  (cytosol)
   Genes: C811_RS08270

Biomass and maintenance functions
1. Nucleoside-triphosphatase (ATP) (NTP1), EC 3.6.4.9
   ATP + H2O -> ADP + H+ + Phosphate  (cytosol)
   Genes: WP_016309363.1 or dnaK or WP_051127513.1
2. ATP maintenance requirement (ATPM), EC 3.6.1.15, 3.6.1.3, 3.6.1.5
   ATP + H2O -> ADP + H+ + Phosphate  (cytosol)
   Genes: none (spontaneous)

Valine, leucine and isoleucine degradation
1. 2-oxoisovalerate dehydrogenase (acylating; 4-methyl-2-oxopentaoate) (OIVD1r), EC 1.2.1.25
   4-Methyl-2-oxopentanoate + Coenzyme A + Nicotinamide adenine dinucleotide -> CO2 + Nicotinamide adenine dinucleotide - reduced + Isovaleryl-CoA  (cytosol)

Transport, Outer Membrane
1. Oxalate:Formate antiporter (extracellular to periplasm) (OXFOtex)
   Oxalate [extracellular space] <-> Oxalate [periplasm]

Sulfur metabolism
1. PAPSSH, EC 3.6.2.2
   H2O + 3'-Phosphoadenylyl sulfate -> 2 H+ + Adenosine 3',5'-bisphosphate + Sulfate  (cytosol)
2. Sulfite reductase (cytochrome) periplasmic (SULRpp)
   8 H+ + Sulfite + 6 Periplasmic cytochromes c type - reduced -> 3 H2O + Hydrogen sulfide + 6 Periplasmic cytochromes c type oxidized  (periplasm)
   Genes: C811_RS04465

TCA cycle
1. Pyruvate carboxylase (PC), EC 6.4.1.1
   ATP + Bicarbonate + Pyruvate -> ADP + H+ + Oxaloacetate + Phosphate  (cytosol)
   Genes: dut or C811_RS14105

NAD Metabolism
1. Purine nucleoside phosphorylase (PNP), EC 2.4.2.1
   Phosphate + N Ribosylnicotinamide C11H15N2O5 <-> H+ + Nicotinamide + Alpha-D-Ribose 1-phosphate  (cytosol)
   Genes: C811_RS07470

Central Metabolism
1. Pyruvate,phosphate dikinase. (PPDK), EC 2.7.9.1
   ATP + Phosphate + Pyruvate -> AMP + H+ + Phosphoenolpyruvate + Diphosphate  (cytosol)
   Genes: ppdK

Respiration
1. Polyphosphate kinase (PPK2r)
   ATP + Diphosphate -> ADP + Inorganic triphosphate  (cytosol)
   Genes: C811_RS14235
2. Polyphosphate kinase (PPKr)
   ATP + Phosphate -> ADP + Diphosphate  (cytosol)
   Genes: C811_RS14235

CoA Biosynthesis
1. 4'-Phosphopantothenate:L-cysteine ligase (PPNCL3), EC 6.3.2.5
   D-4'-Phosphopantothenate + ATP + L-Cysteine -> N-((R)-4-Phosphopantothenoyl)-L-cysteine + AMP + H+ + Diphosphate  (cytosol)
   Genes: C811_RS17065

Nucleotides and nucleic acids
1. Phosphoribosylaminoimidazole synthetase (PRAIS_1), EC 6.3.3.1
   ATP + 2-(Formamido)-N1-(5-phospho-D-ribosyl)acetamidine -> ADP + 5-amino-1-(5-phospho-D-ribosyl)imidazole + H+ + Phosphate  (cytosol)
   Genes: purM

Oxidoreduction of electron transfer metabolites
1. Succinyl-coA reductase (NADPH) (SSCOARy), EC 1.2.1.76
   H+ + Nicotinamide adenine dinucleotide phosphate - reduced + Succinyl-CoA <-> Coenzyme A + Nicotinamide adenine dinucleotide phosphate + Succinic semialdehyde  (cytosol)

FUM transport
1. Succinate:fumarate antiporter (SUCFUMt)
   Succinate [cytosol] + Fumarate [extracellular space] <-> Fumarate [cytosol] + Succinate [extracellular space]

Lipopolysaccharide biosynthesis
1. DTDP-4-dehydrorhamnose reductase (TDPDRRr), EC 1.1.1.133
   DTDP-L-rhamnose + Nicotinamide adenine dinucleotide phosphate <-> DTDP-4-dehydro-6-deoxy-L-mannose + H+ + Nicotinamide adenine dinucleotide phosphate - reduced  (cytosol)
   Genes: WP_035009726.1

Cofactor and Prosthetic Group Metabolism
1. Hydrogen peroxide reductase (thioredoxin) (THIORDXi), EC 1.11.1.16
   Hydrogen peroxide + Reduced thioredoxin -> 2 H2O + Oxidized thioredoxin  (cytosol)

Glycine, serine, alanine, and threonine metabolism
1. Threonine aldolase (THRAi), EC 4.1.2.5
   L-Threonine -> Acetaldehyde + Glycine  (cytosol)
   Genes: C811_RS12225

Thiamine metabolism
1. Thiaminase (TMN), EC 3.5.99.2
   H2O + Thiamin -> 4-Amino-5-hydroxymethyl-2-methylpyrimidine + 4-Methyl-5-(2-hydroxyethyl)-thiazole + H+  (cytosol)

Aminosugar metabolism
1. UDP-N-acetyl-D-glucosamine 2-epimerase (Hydrolysis) (UAG2EMA), EC 5.1.3.7
   H2O + UDP-N-acetyl-D-glucosamine -> N-Acetyl-D-mannosamine + H+ + UDP  (cytosol)
   Genes: wecB